Pathway: 2-Oxocarboxylic acid metabolism - Diaphorobacter sp. JS3050
KEGG pathway dij01210
Organism: Diaphorobacter sp. JS3050 (Prokaryotes > Bacteria > Betaproteobacteria > Diaphorobacter)
The steps and any description are KEGG's general ones. This genome's genes are matched to them by orthology.
Only part of this genome's gene assignments is listed here.
Class: Pathway map

[Valine/isoleucine biosynthesis, pyruvate => valine / 2-oxobutanoate => isoleucine (module M00019, complete in this genome)]
Step 1: Pyruvate => (S)-2-Acetolactate. (S)-2-Acetolactate + CO2 <=> 2 Pyruvate (R00226, EC 2.2.1.6). Catalysed by acetolactate synthase I/III small subunit: ilvN (HND92_11150).
Step 2: (S)-2-Acetolactate <=> 3-Hydroxy-3-methyl-2-oxobutanoic acid (R05071, EC 1.1.1.86). Catalysed by ketol-acid reductoisomerase: ilvC (HND92_11145).
Step 3: 3-Hydroxy-3-methyl-2-oxobutanoic acid => (R)-2,3-Dihydroxy-3-methylbutanoate. (R)-2,3-Dihydroxy-3-methylbutanoate + NADP+ <=> 3-Hydroxy-3-methyl-2-oxobutanoic acid + NADPH + H+ (R04440, EC 1.1.1.86). Catalysed by ketol-acid reductoisomerase: ilvC.
* Alternative to steps 2-3: (S)-2-Acetolactate => (R)-2,3-Dihydroxy-3-methylbutanoate. (R)-2,3-Dihydroxy-3-methylbutanoate + NADP+ <=> (S)-2-Acetolactate + NADPH + H+ (R04439, EC 1.1.1.86). Catalysed by ketol-acid reductoisomerase: ilvC.
Step 4: (R)-2,3-Dihydroxy-3-methylbutanoate => 3-Methyl-2-oxobutanoic acid. (R)-2,3-Dihydroxy-3-methylbutanoate <=> 3-Methyl-2-oxobutanoic acid + H2O (R04441, EC 4.2.1.9). Catalysed by dihydroxy-acid dehydratase: ilvD (HND92_06205), ilvD (HND92_06210).
Step 5: 3-Methyl-2-oxobutanoic acid <=> L-Valine. Reaction R01214.
Step 6: New starting compound: 2-Oxobutanoate => (S)-2-Aceto-2-hydroxybutanoate. Pyruvate + 2-Oxobutanoate <=> (S)-2-Aceto-2-hydroxybutanoate + CO2 (R08648, EC 2.2.1.6). Catalysed by acetolactate synthase I/III small subunit: ilvN.
Step 7: (S)-2-Aceto-2-hydroxybutanoate <=> (R)-3-Hydroxy-3-methyl-2-oxopentanoate (R05069, EC 1.1.1.86). Catalysed by ketol-acid reductoisomerase: ilvC.
Step 8: (R)-3-Hydroxy-3-methyl-2-oxopentanoate => (R)-2,3-Dihydroxy-3-methylpentanoate. (R)-2,3-Dihydroxy-3-methylpentanoate + NADP+ <=> (R)-3-Hydroxy-3-methyl-2-oxopentanoate + NADPH + H+ (R05068, EC 1.1.1.86). Catalysed by ketol-acid reductoisomerase: ilvC.
Step 9: (R)-2,3-Dihydroxy-3-methylpentanoate => (S)-3-Methyl-2-oxopentanoic acid. (R)-2,3-Dihydroxy-3-methylpentanoate <=> (S)-3-Methyl-2-oxopentanoic acid + H2O (R05070, EC 4.2.1.9). Catalysed by dihydroxy-acid dehydratase: ilvD.
Step 10: (S)-3-Methyl-2-oxopentanoic acid <=> L-Isoleucine. Reaction R02199.

[Ornithine biosynthesis, glutamate => ornithine (module M00028, complete in this genome)]
Step 1: L-Glutamate => N-Acetyl-L-glutamate. Acetyl-CoA + L-Glutamate <=> CoA + N-Acetyl-L-glutamate (R00259, EC 2.3.1.1). Catalysed by glutamate N-acetyltransferase / amino-acid N-acetyltransferase: argJ (HND92_05155); amino-acid N-acetyltransferase: argA (HND92_08465).
Step 2: N-Acetyl-L-glutamate => N-Acetyl-L-glutamate 5-phosphate. ATP + N-Acetyl-L-glutamate <=> ADP + N-Acetyl-L-glutamate 5-phosphate (R02649, EC 2.7.2.8). Catalysed by acetylglutamate kinase: argB (HND92_04170).
Step 3: N-Acetyl-L-glutamate 5-phosphate => N-Acetyl-L-glutamate 5-semialdehyde. N-Acetyl-L-glutamate 5-semialdehyde + Orthophosphate + NADP+ <=> N-Acetyl-L-glutamate 5-phosphate + NADPH + H+ (R03443, EC 1.2.1.38). Catalysed by N-acetyl-gamma-glutamyl-phosphate reductase: argC (HND92_18405).
Step 4: N-Acetyl-L-glutamate 5-semialdehyde => N-Acetylornithine. Reaction R02283.
Step 5: N-Acetylornithine => L-Ornithine. N-Acetylornithine + L-Glutamate <=> L-Ornithine + N-Acetyl-L-glutamate (R02282, EC 2.3.1.35). Catalysed by glutamate N-acetyltransferase / amino-acid N-acetyltransferase: argJ.

[Citrate cycle, first carbon oxidation, oxaloacetate => 2-oxoglutarate (module M00010, complete in this genome)]
Step 1: Oxaloacetate + Acetyl-CoA => Citrate. Citrate + CoA <=> Acetyl-CoA + H2O + Oxaloacetate (R00351, EC 2.3.3.5). Catalysed by 2-methylcitrate synthase: prpC (HND92_11760).
Step 2: Citrate => Isocitrate. Citrate <=> cis-Aconitate + H2O (R01325, EC 4.2.1.3). Catalysed by aconitate hydratase 2 / 2-methylisocitrate dehydratase: acnB (HND92_12445). Then: Isocitrate <=> cis-Aconitate + H2O (R01900, EC 4.2.1.3). Catalysed by aconitate hydratase 2 / 2-methylisocitrate dehydratase: acnB. Alternatively: Citrate <=> Isocitrate (R01324, EC 4.2.1.3). Catalysed by aconitate hydratase 2 / 2-methylisocitrate dehydratase: acnB.
Step 3: Isocitrate => 2-Oxoglutarate. Reaction R01899 then R00268 or R00267 or R00709.

[Leucine biosynthesis, 2-oxoisovalerate => 2-oxoisocaproate (module M00432, complete in this genome)]
Step 1: 3-Methyl-2-oxobutanoic acid + Acetyl-CoA => alpha-Isopropylmalate. alpha-Isopropylmalate + CoA <=> Acetyl-CoA + 3-Methyl-2-oxobutanoic acid + H2O (R01213, EC 2.3.3.13). Catalysed by 2-isopropylmalate synthase: leuA (HND92_11135).
Step 2: alpha-Isopropylmalate => (2R,3S)-3-Isopropylmalate. alpha-Isopropylmalate <=> 2-Isopropylmaleate + H2O (R03968, EC 4.2.1.33). Catalysed by 3-isopropylmalate/(R)-2-methylmalate dehydratase large subunit: leuC (HND92_14210); 3-isopropylmalate/(R)-2-methylmalate dehydratase small subunit: leuD (HND92_14225). Then: (2R,3S)-3-Isopropylmalate <=> 2-Isopropylmaleate + H2O (R04001, EC 4.2.1.33). Catalysed by 3-isopropylmalate/(R)-2-methylmalate dehydratase large subunit: leuC; 3-isopropylmalate/(R)-2-methylmalate dehydratase small subunit: leuD.
Step 3: (2R,3S)-3-Isopropylmalate => 4-Methyl-2-oxopentanoate. (2R,3S)-3-Isopropylmalate + NAD+ <=> (2S)-2-Isopropyl-3-oxosuccinate + NADH + H+ (R04426, EC 1.1.1.85). Catalysed by 3-isopropylmalate dehydrogenase: leuB (HND92_14230). Then: 4-Methyl-2-oxopentanoate + CO2 <=> (2S)-2-Isopropyl-3-oxosuccinate (R01652). Non-enzymatic.

[Isoleucine biosynthesis, pyruvate => 2-oxobutanoate (module M00535, partly present)]
Step 1: Pyruvate => (R)-2-Methylmalate. Reaction R07399.
Step 2: (R)-2-Methylmalate => 2-Methylmaleate. (R)-2-Methylmalate <=> 2-Methylmaleate + H2O (R03896, EC 4.2.1.35). Catalysed by 3-isopropylmalate/(R)-2-methylmalate dehydratase large subunit: leuC; 3-isopropylmalate/(R)-2-methylmalate dehydratase small subunit: leuD.
Step 3: 2-Methylmaleate => D-erythro-3-Methylmalate. 2-Methylmaleate + H2O <=> D-erythro-3-Methylmalate (R03898, EC 4.2.1.35). Catalysed by 3-isopropylmalate/(R)-2-methylmalate dehydratase large subunit: leuC; 3-isopropylmalate/(R)-2-methylmalate dehydratase small subunit: leuD.
Step 4: D-erythro-3-Methylmalate => 2-Oxobutanoate. 2-Oxobutanoate + CO2 + NADH + H+ <=> D-erythro-3-Methylmalate + NAD+ (R00994, EC 1.1.1.85). Catalysed by 3-isopropylmalate dehydrogenase: leuB.

[Further reactions]
* 4-Phospho-L-aspartate => L-Aspartate 4-semialdehyde. L-Aspartate 4-semialdehyde + Orthophosphate + NADP+ <=> 4-Phospho-L-aspartate + NADPH + H+ (R02291, EC 1.2.1.11). Catalysed by aspartate-semialdehyde dehydrogenase: asd (HND92_14240).
* 2-Oxoglutarate <=> L-Glutamate. L-Alanine + 2-Oxoglutarate <=> Pyruvate + L-Glutamate (R00258, EC 2.6.1.2). Catalysed by alanine-synthesizing transaminase: HND92_14100.
* 2-Oxoglutarate => Succinyl-CoA. 2-Oxoglutarate + CoA + NAD+ <=> Succinyl-CoA + CO2 + NADH + H+ (R08549, EC 1.2.1.105). Catalysed by 2-oxoglutarate dehydrogenase E1 component: HND92_10905; dihydrolipoyl dehydrogenase: lpdA (HND92_09110); 2-oxoglutarate dehydrogenase E2 component (dihydrolipoamide succinyltransferase): odhB (HND92_10900).
* 2-Oxoadipate => Glutaryl-CoA. 2-Oxoadipate + CoA + NAD+ <=> Glutaryl-CoA + CO2 + NADH + H+ (R01933, EC 1.2.1.-). Catalysed by dihydrolipoyl dehydrogenase: lpdA; 2-oxoglutarate dehydrogenase E2 component (dihydrolipoamide succinyltransferase): odhB.
* 2-Oxoadipate <=> L-2-Aminoadipate. L-2-Aminoadipate + 2-Oxoglutarate <=> 2-Oxoadipate + L-Glutamate (R01939, EC 2.6.1.39). Catalysed by 2-aminoadipate transaminase: HND92_13905.
* Pyruvate => Acetyl-CoA. Pyruvate + CoA + NAD+ <=> Acetyl-CoA + CO2 + NADH + H+ (R00209, EC 1.2.1.104). Catalysed by pyruvate dehydrogenase E1 component: aceE (HND92_09040), mdeB (HND92_12000); dihydrolipoyl dehydrogenase: lpdA; pyruvate dehydrogenase E2 component (dihydrolipoyllysine-residue acetyltransferase): aceF (HND92_09045).
* 3-Methyl-2-oxobutanoic acid => 2-Methylpropanoyl-CoA. 3-Methyl-2-oxobutanoic acid + CoA + NAD+ <=> 2-Methylpropanoyl-CoA + CO2 + NADH + H+ (R01210, EC 1.2.1.25). Catalysed by dihydrolipoyl dehydrogenase: lpdA.
* (S)-3-Methyl-2-oxopentanoic acid => (S)-2-Methylbutanoyl-CoA. (S)-3-Methyl-2-oxopentanoic acid + CoA + NAD+ <=> (S)-2-Methylbutanoyl-CoA + CO2 + NADH + H+ (R03171, EC 1.2.1.25). Catalysed by dihydrolipoyl dehydrogenase: lpdA.
* alpha-Isopropylmalate => (2R,3S)-3-Isopropylmalate. (2R,3S)-3-Isopropylmalate <=> alpha-Isopropylmalate (R10170, EC 4.2.1.33). Catalysed by 3-isopropylmalate/(R)-2-methylmalate dehydratase large subunit: leuC; 3-isopropylmalate/(R)-2-methylmalate dehydratase small subunit: leuD.
* (2R,3S)-3-Isopropylmalate => 4-Methyl-2-oxopentanoate. (2R,3S)-3-Isopropylmalate + NAD+ <=> 4-Methyl-2-oxopentanoate + CO2 + NADH + H+ (R10052, EC 1.1.1.85). Catalysed by 3-isopropylmalate dehydrogenase: leuB.
* 4-Methyl-2-oxopentanoate => 3-Methylbutanoyl-CoA. 4-Methyl-2-oxopentanoate + CoA + NAD+ <=> 3-Methylbutanoyl-CoA + CO2 + NADH + H+ (R01651, EC 1.2.1.25). Catalysed by dihydrolipoyl dehydrogenase: lpdA.
* L-Alanine <=> Pyruvate. L-Alanine + Glyoxylate <=> Pyruvate + Glycine (R00369, EC 2.6.1.-). Catalysed by 2-aminoadipate transaminase: HND92_13905.
* 2-(2'-Methylthio)ethylmalic acid <=> 3-(2'-Methylthio)ethylmalic acid (R08620, EC 4.2.1.170). Catalysed by 3-isopropylmalate/(R)-2-methylmalate dehydratase large subunit: leuC.
* 2-(3'-Methylthio)propylmalic acid <=> 3-(3'-Methylthio)propylmalic acid (R08624, EC 4.2.1.170). Catalysed by 3-isopropylmalate/(R)-2-methylmalate dehydratase large subunit: leuC.
* 2-(4'-Methylthio)butylmalic acid <=> 3-(4'-Methylthio)butylmalic acid (R08628, EC 4.2.1.170). Catalysed by 3-isopropylmalate/(R)-2-methylmalate dehydratase large subunit: leuC.
* 2-(5'-Methylthio)pentylmalic acid <=> 3-(5'-Methylthio)pentylmalic acid (R08634, EC 4.2.1.170). Catalysed by 3-isopropylmalate/(R)-2-methylmalate dehydratase large subunit: leuC.
* 2-(6'-Methylthio)hexylmalic acid <=> 3-(6'-Methylthio)hexylmalic acid (R08641, EC 4.2.1.170). Catalysed by 3-isopropylmalate/(R)-2-methylmalate dehydratase large subunit: leuC.
* 2-(7'-Methylthio)heptylmalic acid <=> 3-(7'-Methylthio)heptylmalic acid (R08645, EC 4.2.1.170). Catalysed by 3-isopropylmalate/(R)-2-methylmalate dehydratase large subunit: leuC.

[Modules complete in this genome]
* Valine/isoleucine biosynthesis, pyruvate => valine / 2-oxobutanoate => isoleucine (M00019)
* Ornithine biosynthesis, glutamate => ornithine (M00028)
* Citrate cycle, first carbon oxidation, oxaloacetate => 2-oxoglutarate (M00010)
* Citrate cycle, second carbon oxidation, 2-oxoglutarate => oxaloacetate (M00011)
* Leucine biosynthesis, 2-oxoisovalerate => 2-oxoisocaproate (M00432)
* Pyruvate oxidation, pyruvate => acetyl-CoA (M00307)
